Purine metabolism - Streptomyces malaysiensis subsp. malaysiensis DSM 4137
KEGG pathway smal00230
Organism: Streptomyces malaysiensis subsp. malaysiensis DSM 4137 (Prokaryotes > Bacteria > Actinomycetota > Streptomyces)
Genes are placed on KEGG's reference pathway by orthology. The organism may not use every step.
Class: Metabolism > Nucleotide metabolism

## De novo purine biosynthesis, PRPP + glutamine => IMP (module M00048, complete in this genome)
1) 5-Phospho-alpha-D-ribose 1-diphosphate + L-Glutamine => 5-Phosphoribosylamine. 5-Phosphoribosylamine + Diphosphate + L-Glutamate <=> L-Glutamine + 5-Phospho-alpha-D-ribose 1-diphosphate + H2O (R01072, EC 2.4.2.14). Catalysed by amidophosphoribosyltransferase: SMALA_4132.
2) 5-Phosphoribosylamine => 5'-Phosphoribosylglycinamide. ATP + 5-Phosphoribosylamine + Glycine <=> ADP + Orthophosphate + 5'-Phosphoribosylglycinamide (R04144, EC 6.3.4.13). Catalysed by phosphoribosylamine---glycine ligase: SMALA_4120.
3) 5'-Phosphoribosylglycinamide => 5'-Phosphoribosyl-N-formylglycinamide. 10-Formyltetrahydrofolate + 5'-Phosphoribosylglycinamide <=> Tetrahydrofolate + 5'-Phosphoribosyl-N-formylglycinamide (R04325, EC 2.1.2.2). Catalysed by phosphoribosylglycinamide formyltransferase 1: SMALA_3338.
4) 5'-Phosphoribosyl-N-formylglycinamide => 2-(Formamido)-N1-(5'-phosphoribosyl)acetamidine. ATP + 5'-Phosphoribosyl-N-formylglycinamide + L-Glutamine + H2O <=> ADP + Orthophosphate + 2-(Formamido)-N1-(5'-phosphoribosyl)acetamidine + L-Glutamate (R04463, EC 6.3.5.3). Catalysed by phosphoribosylformylglycinamidine synthase subunit PurS: SMALA_4127; phosphoribosylformylglycinamidine synthase subunit PurQ / glutaminase: SMALA_4128; phosphoribosylformylglycinamidine synthase subunit PurL: SMALA_4129.
5) 2-(Formamido)-N1-(5'-phosphoribosyl)acetamidine => Aminoimidazole ribotide. ATP + 2-(Formamido)-N1-(5'-phosphoribosyl)acetamidine <=> ADP + Orthophosphate + Aminoimidazole ribotide (R04208, EC 6.3.3.1). Catalysed by phosphoribosylformylglycinamidine cyclo-ligase: SMALA_4133.
6) Aminoimidazole ribotide => 5-Carboxyamino-1-(5-phospho-D-ribosyl)imidazole. ATP + Aminoimidazole ribotide + HCO3- <=> ADP + Orthophosphate + 5-Carboxyamino-1-(5-phospho-D-ribosyl)imidazole (R07404, EC 6.3.4.18). Catalysed by 5-(carboxyamino)imidazole ribonucleotide synthase: SMALA_3158.
7) 5-Carboxyamino-1-(5-phospho-D-ribosyl)imidazole <=> 1-(5-Phospho-D-ribosyl)-5-amino-4-imidazolecarboxylate (R07405, EC 5.4.99.18). Catalysed by 5-(carboxyamino)imidazole ribonucleotide mutase: SMALA_3157.
8) 1-(5-Phospho-D-ribosyl)-5-amino-4-imidazolecarboxylate <=> 1-(5'-Phosphoribosyl)-5-amino-4-(N-succinocarboxamide)-imidazole. ATP + 1-(5-Phospho-D-ribosyl)-5-amino-4-imidazolecarboxylate + L-Aspartate <=> ADP + Orthophosphate + 1-(5'-Phosphoribosyl)-5-amino-4-(N-succinocarboxamide)-imidazole (R04591, EC 6.3.2.6). Catalysed by phosphoribosylaminoimidazole-succinocarboxamide synthase: SMALA_4124.
9) 1-(5'-Phosphoribosyl)-5-amino-4-(N-succinocarboxamide)-imidazole <=> 1-(5'-Phosphoribosyl)-5-amino-4-imidazolecarboxamide. 1-(5'-Phosphoribosyl)-5-amino-4-(N-succinocarboxamide)-imidazole <=> Fumarate + 1-(5'-Phosphoribosyl)-5-amino-4-imidazolecarboxamide (R04559, EC 4.3.2.2). Catalysed by adenylosuccinate lyase: SMALA_6852.
10) 1-(5'-Phosphoribosyl)-5-amino-4-imidazolecarboxamide => 1-(5'-Phosphoribosyl)-5-formamido-4-imidazolecarboxamide. 10-Formyltetrahydrofolate + 1-(5'-Phosphoribosyl)-5-amino-4-imidazolecarboxamide <=> Tetrahydrofolate + 1-(5'-Phosphoribosyl)-5-formamido-4-imidazolecarboxamide (R04560, EC 2.1.2.3). Catalysed by phosphoribosylaminoimidazolecarboxamide formyltransferase / IMP cyclohydrolase: SMALA_3337.
11) 1-(5'-Phosphoribosyl)-5-formamido-4-imidazolecarboxamide <=> IMP. IMP + H2O <=> 1-(5'-Phosphoribosyl)-5-formamido-4-imidazolecarboxamide (R01127, EC 3.5.4.10). Catalysed by phosphoribosylaminoimidazolecarboxamide formyltransferase / IMP cyclohydrolase: SMALA_3337.

## Adenine ribonucleotide degradation, AMP => Urate (module M00958, complete in this genome)
1) AMP => IMP. Reaction R00181. No gene is listed for this step.
2) IMP => Inosine. IMP + H2O <=> Inosine + Orthophosphate (R01126, EC 3.1.3.5). Catalysed by 5'-nucleotidase: SMALA_3542; 5'-nucleotidase: SMALA_2943.
3) From the substrate of step 1: AMP => Adenosine. AMP + H2O <=> Adenosine + Orthophosphate (R00183, EC 3.1.3.5). Catalysed by 5'-nucleotidase: SMALA_3542; 5'-nucleotidase: SMALA_2943.
4) Adenosine => Inosine. Adenosine + H2O <=> Inosine + Ammonia (R01560, EC 3.5.4.4). Catalysed by adenosine deaminase: SMALA_3259, SMALA_4420; purine-nucleoside/S-methyl-5'-thioadenosine phosphorylase / adenosine deaminase: SMALA_2013.
5) Inosine <=> Hypoxanthine. Inosine + Orthophosphate <=> Hypoxanthine + alpha-D-Ribose 1-phosphate (R01863, EC 2.4.2.1). Catalysed by purine-nucleoside phosphorylase: SMALA_3241; purine-nucleoside/S-methyl-5'-thioadenosine phosphorylase / adenosine deaminase: SMALA_2013.
6) Hypoxanthine => Xanthine. Hypoxanthine + NAD+ + H2O <=> Xanthine + NADH + H+ (R01768, EC 1.17.1.4). Catalysed by xanthine dehydrogenase YagR molybdenum-binding subunit: SMALA_7516, SMALA_2421, SMALA_0183, SMALA_0098, SMALA_1584, SMALA_7304, SMALA_8383; xanthine dehydrogenase YagS FAD-binding subunit: SMALA_7517, SMALA_2422, SMALA_0184, SMALA_0097, SMALA_1583, SMALA_7305, SMALA_8384; xanthine dehydrogenase YagT iron-sulfur-binding subunit: SMALA_7518, SMALA_2423, SMALA_0185, SMALA_0096, SMALA_1582, SMALA_7306, SMALA_8385.
7) Xanthine => Urate. Xanthine + NAD+ + H2O <=> Urate + NADH + H+ (R02103, EC 1.17.1.4). Catalysed by xanthine dehydrogenase YagR molybdenum-binding subunit: SMALA_7516, SMALA_2421, SMALA_0183, SMALA_0098, SMALA_1584, SMALA_7304, SMALA_8383; xanthine dehydrogenase YagS FAD-binding subunit: SMALA_7517, SMALA_2422, SMALA_0184, SMALA_0097, SMALA_1583, SMALA_7305, SMALA_8384; xanthine dehydrogenase YagT iron-sulfur-binding subunit: SMALA_7518, SMALA_2423, SMALA_0185, SMALA_0096, SMALA_1582, SMALA_7306, SMALA_8385.

## Guanine ribonucleotide biosynthesis, IMP => GDP,GTP (module M00050, complete in this genome)
1) IMP => Xanthosine 5'-phosphate. IMP + NAD+ + H2O <=> Xanthosine 5'-phosphate + NADH + H+ (R01130, EC 1.1.1.205). Catalysed by IMP dehydrogenase: SMALA_4527, SMALA_4528.
2) Xanthosine 5'-phosphate => GMP. ATP + Xanthosine 5'-phosphate + Ammonia <=> AMP + Diphosphate + GMP (R01230, EC 6.3.5.2). Catalysed by GMP synthase (glutamine-hydrolysing): SMALA_3371, SMALA_1667. Alternatively: ATP + Xanthosine 5'-phosphate + L-Glutamine + H2O <=> AMP + Diphosphate + GMP + L-Glutamate (R01231, EC 6.3.5.2). Catalysed by GMP synthase (glutamine-hydrolysing): SMALA_3371, SMALA_1667.
3) GMP <=> GDP. ATP + GMP <=> ADP + GDP (R00332, EC 2.7.4.8). Catalysed by guanylate kinase: SMALA_6541.
4) GDP <=> GTP. ATP + GDP <=> ADP + GTP (R00330, EC 2.7.4.6). Catalysed by nucleoside-diphosphate kinase: SMALA_2611.

## Adenine ribonucleotide biosynthesis, IMP => ADP,ATP (module M00049, complete in this genome)
1) IMP => N6-(1,2-Dicarboxyethyl)-AMP. GTP + IMP + L-Aspartate <=> GDP + Orthophosphate + N6-(1,2-Dicarboxyethyl)-AMP (R01135, EC 6.3.4.4). Catalysed by adenylosuccinate synthase: SMALA_4113.
2) N6-(1,2-Dicarboxyethyl)-AMP => AMP. N6-(1,2-Dicarboxyethyl)-AMP <=> Fumarate + AMP (R01083, EC 4.3.2.2). Catalysed by adenylosuccinate lyase: SMALA_6852.
3) AMP <=> ADP. ATP + AMP <=> 2 ADP (R00127, EC 2.7.4.3). Catalysed by adenylate kinase: SMALA_4467.
4) ADP <=> ATP. ATP + NDP <=> ADP + Nucleoside triphosphate (R00331, EC 2.7.4.6). Catalysed by nucleoside-diphosphate kinase: SMALA_2611.

## Deoxyribonucleotide biosynthesis, ADP/GDP/CDP/UDP => dATP/dGTP/dCTP/dUTP (module M00053, complete in this genome)
1) ADP => dADP. dADP + Thioredoxin disulfide + H2O <=> Thioredoxin + ADP (R02017, EC 1.17.4.1). Catalysed by ribonucleoside-diphosphate reductase alpha chain: SMALA_5720, SMALA_5178; ribonucleoside-diphosphate reductase beta chain: SMALA_5177.
2) dADP <=> dATP. ATP + dADP <=> ADP + dATP (R01137, EC 2.7.4.6). Catalysed by nucleoside-diphosphate kinase: SMALA_2611.
3) New starting compound: GDP => dGDP. dGDP + Thioredoxin disulfide + H2O <=> GDP + Thioredoxin (R02019, EC 1.17.4.1). Catalysed by ribonucleoside-diphosphate reductase alpha chain: SMALA_5720, SMALA_5178; ribonucleoside-diphosphate reductase beta chain: SMALA_5177.
4) dGDP <=> dGTP. ATP + dGDP <=> ADP + dGTP (R01857, EC 2.7.4.6). Catalysed by nucleoside-diphosphate kinase: SMALA_2611.
5) New starting compound: CDP => dCDP. dCDP + Thioredoxin disulfide + H2O <=> Thioredoxin + CDP (R02024, EC 1.17.4.1). Catalysed by ribonucleoside-diphosphate reductase alpha chain: SMALA_5720, SMALA_5178; ribonucleoside-diphosphate reductase beta chain: SMALA_5177.
6) dCDP => dCTP. ATP + dCDP <=> ADP + dCTP (R02326, EC 2.7.4.6). Catalysed by nucleoside-diphosphate kinase: SMALA_2611.
7) New starting compound: UDP => dUDP. dUDP + Thioredoxin disulfide + H2O <=> Thioredoxin + UDP (R02018, EC 1.17.4.1). Catalysed by ribonucleoside-diphosphate reductase alpha chain: SMALA_5720, SMALA_5178; ribonucleoside-diphosphate reductase beta chain: SMALA_5177.
8) dUDP => dUTP. ATP + dUDP <=> ADP + dUTP (R02331, EC 2.7.4.6). Catalysed by nucleoside-diphosphate kinase: SMALA_2611.

## Purine degradation, xanthine => urea (module M00546, partly present)
1) Xanthine => Urate. Reaction R02103 (SMALA_7516, SMALA_2421, SMALA_0183, SMALA_0098, SMALA_1584, SMALA_7304, SMALA_8383, SMALA_7517, SMALA_2422, SMALA_0184, SMALA_0097, SMALA_1583, SMALA_7305, SMALA_8384, SMALA_7518, SMALA_2423, SMALA_0185, SMALA_0096, SMALA_1582, SMALA_7306, SMALA_8385), as in step 7 of module M00958.
2) Urate => 5-Hydroxyisourate. Urate + Oxygen + H2O <=> 5-Hydroxyisourate + Hydrogen peroxide (R02106, EC 1.7.3.3). Catalysed by urate oxidase: SMALA_6025.
3) 5-Hydroxyisourate => 5-Hydroxy-2-oxo-4-ureido-2,5-dihydro-1H-imidazole-5-carboxylate. Reaction R06601. No gene is listed for this step.
4) 5-Hydroxy-2-oxo-4-ureido-2,5-dihydro-1H-imidazole-5-carboxylate => (S)-Allantoin. 5-Hydroxy-2-oxo-4-ureido-2,5-dihydro-1H-imidazole-5-carboxylate <=> (S)-Allantoin + CO2 (R06604, EC 4.1.1.97). Catalysed by 2-oxo-4-hydroxy-4-carboxy-5-ureidoimidazoline decarboxylase: SMALA_3300, SMALA_6024.
5) (S)-Allantoin <=> Allantoate. Reaction R02425. No gene is listed for this step.
6) Allantoate <=> Urea. Allantoate + H2O <=> (S)-Ureidoglycolate + Urea (R02422, EC 3.5.3.4). Catalysed by allantoicase: SMALA_6032.

## Guanine ribonucleotide degradation, GMP => Urate (module M00959, partly present)
1) GMP => Guanosine. GMP + H2O <=> Guanosine + Orthophosphate (R01227, EC 3.1.3.5). Catalysed by 5'-nucleotidase: SMALA_3542; 5'-nucleotidase: SMALA_2943.
2) Guanosine <=> Guanine. Guanosine + Orthophosphate <=> Guanine + alpha-D-Ribose 1-phosphate (R02147, EC 2.4.2.1). Catalysed by purine-nucleoside phosphorylase: SMALA_3241; purine-nucleoside/S-methyl-5'-thioadenosine phosphorylase / adenosine deaminase: SMALA_2013.
3) Guanine => Xanthine. Reaction R01676. No gene is listed for this step.
4) Xanthine => Urate. Reaction R02103 (SMALA_7516, SMALA_2421, SMALA_0183, SMALA_0098, SMALA_1584, SMALA_7304, SMALA_8383, SMALA_7517, SMALA_2422, SMALA_0184, SMALA_0097, SMALA_1583, SMALA_7305, SMALA_8384, SMALA_7518, SMALA_2423, SMALA_0185, SMALA_0096, SMALA_1582, SMALA_7306, SMALA_8385), as in step 7 of module M00958.

## Further reactions
  D-Ribose 5-phosphate => 5-Phospho-alpha-D-ribose 1-diphosphate. ATP + D-Ribose 5-phosphate <=> AMP + 5-Phospho-alpha-D-ribose 1-diphosphate (R01049, EC 2.7.6.1). Catalysed by ribose-phosphate pyrophosphokinase: SMALA_4749.
  1-(5'-Phosphoribosyl)-5-amino-4-imidazolecarboxamide <=> 5-Amino-4-imidazolecarboxyamide. 1-(5'-Phosphoribosyl)-5-amino-4-imidazolecarboxamide + Diphosphate <=> 5-Amino-4-imidazolecarboxyamide + 5-Phospho-alpha-D-ribose 1-diphosphate (R04378, EC 2.4.2.7). Catalysed by adenine phosphoribosyltransferase: SMALA_6504.
  Adenine => Hypoxanthine. Adenine + H2O <=> Hypoxanthine + Ammonia (R01244, EC 3.5.4.2). Catalysed by adenine deaminase: SMALA_2450.
  Hypoxanthine => IMP. IMP + Diphosphate <=> Hypoxanthine + 5-Phospho-alpha-D-ribose 1-diphosphate (R01132, EC 2.4.2.8). Catalysed by hypoxanthine phosphoribosyltransferase: SMALA_3584.
  Adenine <=> Deoxyadenosine. Deoxyadenosine + Orthophosphate <=> Adenine + 2-Deoxy-D-ribose 1-phosphate (R02557, EC 2.4.2.1). Catalysed by purine-nucleoside phosphorylase: SMALA_3241.
  dAMP <=> dADP. ATP + dAMP <=> ADP + dADP (R01547, EC 2.7.4.3). Catalysed by adenylate kinase: SMALA_4467.
  dAMP <=> Deoxyadenosine. dAMP + H2O <=> Deoxyadenosine + Orthophosphate (R02088, EC 3.1.3.5). Catalysed by 5'-nucleotidase: SMALA_3542; 5'-nucleotidase: SMALA_2943.
  Deoxyadenosine => Deoxyinosine. Deoxyadenosine + H2O <=> Deoxyinosine + Ammonia (R02556, EC 3.5.4.4). Catalysed by adenosine deaminase: SMALA_3259, SMALA_4420.
  Deoxyinosine <=> Hypoxanthine. Deoxyinosine + Orthophosphate <=> Hypoxanthine + 2-Deoxy-D-ribose 1-phosphate (R02748, EC 2.4.2.1). Catalysed by purine-nucleoside phosphorylase: SMALA_3241.
  AMP <=> Adenine. AMP + Diphosphate <=> Adenine + 5-Phospho-alpha-D-ribose 1-diphosphate (R00190, EC 2.4.2.7). Catalysed by adenine phosphoribosyltransferase: SMALA_6504.
  Adenosine <=> AMP. ATP + Adenosine <=> ADP + AMP (R00185, EC 2.7.1.20). Catalysed by adenosine kinase: SMALA_2087.
  Adenosine <=> Adenine. Adenosine + Orthophosphate <=> Adenine + alpha-D-Ribose 1-phosphate (R01561, EC 2.4.2.1). Catalysed by purine-nucleoside phosphorylase: SMALA_3241; purine-nucleoside/S-methyl-5'-thioadenosine phosphorylase / adenosine deaminase: SMALA_2013.
  Xanthine => Xanthosine 5'-phosphate. Xanthosine 5'-phosphate + Diphosphate <=> Xanthine + 5-Phospho-alpha-D-ribose 1-diphosphate (R02142, EC 2.4.2.8). Catalysed by hypoxanthine phosphoribosyltransferase: SMALA_3584.
  Xanthosine 5'-phosphate => Xanthosine. Xanthosine 5'-phosphate + H2O <=> Xanthosine + Orthophosphate (R02719, EC 3.1.3.5). Catalysed by 5'-nucleotidase: SMALA_3542; 5'-nucleotidase: SMALA_2943.
  Xanthosine <=> Xanthine. Xanthosine + Orthophosphate <=> Xanthine + alpha-D-Ribose 1-phosphate (R02297, EC 2.4.2.1). Catalysed by purine-nucleoside phosphorylase: SMALA_3241.
  Urea => HCO3- + Ammonia. Urea + 2 H2O <=> HCO3- + 2 Ammonia (R13420, EC 3.5.1.5). Catalysed by urease subunit alpha: SMALA_6879; urease subunit beta: SMALA_6878; urease subunit gamma: SMALA_6877.
  ADP => P1,P4-Bis(5'-adenosyl)tetraphosphate. ADP + ATP <=> Orthophosphate + P1,P4-Bis(5'-adenosyl)tetraphosphate (R00126, EC 2.7.7.53). Catalysed by ATP adenylyltransferase: SMALA_6488.
  ATP => 3',5'-Cyclic AMP. ATP <=> 3',5'-Cyclic AMP + Diphosphate (R00089, EC 4.6.1.1). Catalysed by adenylate cyclase: SMALA_3228.
  GMP => IMP. IMP + Ammonia + NADP+ <=> GMP + NADPH + H+ (R01134, EC 1.7.1.7). Catalysed by GMP reductase: SMALA_6559.
  Guanine => GMP. GMP + Diphosphate <=> Guanine + 5-Phospho-alpha-D-ribose 1-diphosphate (R01229, EC 2.4.2.8). Catalysed by hypoxanthine phosphoribosyltransferase: SMALA_3584.
  dGTP => dGMP. dGTP + H2O <=> dGMP + Diphosphate (R01855, EC 3.6.1.-). Catalysed by XTP/dITP diphosphohydrolase: SMALA_2965.
  dGMP <=> Deoxyguanosine. dGMP + H2O <=> Deoxyguanosine + Orthophosphate (R01968, EC 3.1.3.5). Catalysed by 5'-nucleotidase: SMALA_3542; 5'-nucleotidase: SMALA_2943.
  dGMP <=> dGDP. ATP + dGMP <=> ADP + dGDP (R02090, EC 2.7.4.8). Catalysed by guanylate kinase: SMALA_6541.
  N6-Succino-2-amino-2'-deoxyadenylate => dZMP. N6-Succino-2-amino-2'-deoxyadenylate <=> dZMP + Fumarate (R12851, EC 4.3.2.2). Catalysed by adenylosuccinate lyase: SMALA_6852.
  dZMP => dZDP. dZMP + ATP <=> dZDP + ADP (R12852, EC 2.7.4.8). Catalysed by guanylate kinase: SMALA_6541.
  dZDP => dZTP. dZDP + ATP <=> dZTP + ADP (R12853, EC 2.7.4.6). Catalysed by nucleoside-diphosphate kinase: SMALA_2611.
  Deoxyguanosine <=> Guanine. Deoxyguanosine + Orthophosphate <=> Guanine + 2-Deoxy-D-ribose 1-phosphate (R01969, EC 2.4.2.1). Catalysed by purine-nucleoside phosphorylase: SMALA_3241.
  dGTP => Deoxyguanosine. dGTP + H2O <=> Deoxyguanosine + Triphosphate (R01856, EC 3.1.5.1). Catalysed by dGTPase: SMALA_2447.
  GTP => Guanosine 3'-diphosphate 5'-triphosphate. ATP + GTP <=> AMP + Guanosine 3'-diphosphate 5'-triphosphate (R00429, EC 2.7.6.5). Catalysed by GTP diphosphokinase / guanosine-3',5'-bis(diphosphate) 3'-diphosphatase: SMALA_5710, SMALA_6505.
  Guanosine 3'-diphosphate 5'-triphosphate <=> Guanosine 3',5'-bis(diphosphate). Guanosine 3'-diphosphate 5'-triphosphate + H2O <=> Guanosine 3',5'-bis(diphosphate) + Orthophosphate (R03409, EC 3.6.1.11, 3.6.1.40). Catalysed by exopolyphosphatase / guanosine-5'-triphosphate,3'-diphosphate pyrophosphatase: SMALA_4281, SMALA_3202.
  Guanosine 3',5'-bis(diphosphate) <=> GDP. Guanosine 3',5'-bis(diphosphate) + H2O <=> GDP + Diphosphate (R00336, EC 3.1.7.2). Catalysed by GTP diphosphokinase / guanosine-3',5'-bis(diphosphate) 3'-diphosphatase: SMALA_5710, SMALA_6505.
  GTP => 3',5'-Cyclic GMP. GTP <=> 3',5'-Cyclic GMP + Diphosphate (R00434, EC 4.6.1.1). Catalysed by adenylate cyclase: SMALA_3228.
  IDP <=> ITP. ATP + IDP <=> ADP + ITP (R00722, EC 2.7.4.6). Catalysed by nucleoside-diphosphate kinase: SMALA_2611.
  ITP => IMP. ITP + H2O <=> IMP + Diphosphate (R00720, EC 3.6.1.66). Catalysed by XTP/dITP diphosphohydrolase: SMALA_2965.
  XTP => Xanthosine 5'-phosphate. XTP + H2O <=> Xanthosine 5'-phosphate + Diphosphate (R02720, EC 3.6.1.66). Catalysed by XTP/dITP diphosphohydrolase: SMALA_2965.
  dIDP <=> dITP. ATP + dIDP <=> ADP + dITP (R03530, EC 2.7.4.6). Catalysed by nucleoside-diphosphate kinase: SMALA_2611.
  dITP => 2'-Deoxyinosine 5'-phosphate. dITP + H2O <=> 2'-Deoxyinosine 5'-phosphate + Diphosphate (R03531, EC 3.6.1.66). Catalysed by XTP/dITP diphosphohydrolase: SMALA_2965.
  2',3'-Cyclic AMP => 3'-AMP. 2',3'-Cyclic AMP + H2O <=> 3'-AMP (R03537, EC 3.1.4.16). Catalysed by 2',3'-cyclic-nucleotide 2'-phosphodiesterase / 3'-nucleotidase: SMALA_1943.
  3'-AMP => Adenosine. 3'-AMP + H2O <=> Adenosine + Orthophosphate (R01562, EC 3.1.3.6). Catalysed by 2',3'-cyclic-nucleotide 2'-phosphodiesterase / 3'-nucleotidase: SMALA_1943.
  2',3'-Cyclic GMP => Guanosine 3'-phosphate. 2',3'-Cyclic GMP + H2O <=> Guanosine 3'-phosphate (R05135, EC 3.1.4.16). Catalysed by 2',3'-cyclic-nucleotide 2'-phosphodiesterase / 3'-nucleotidase: SMALA_1943.
  Guanosine 3'-phosphate => Guanosine. Guanosine 3'-phosphate + H2O <=> Guanosine + Orthophosphate (R02148, EC 3.1.3.6). Catalysed by 2',3'-cyclic-nucleotide 2'-phosphodiesterase / 3'-nucleotidase: SMALA_1943.
  Sulfate => Adenylyl sulfate. ATP + Sulfate <=> Diphosphate + Adenylyl sulfate (R00529, EC 2.7.7.4). Catalysed by sulfate adenylyltransferase subunit 1: SMALA_5975; sulfate adenylyltransferase subunit 2: SMALA_5976.
  Adenylyl sulfate => 3'-Phosphoadenylyl sulfate. ATP + Adenylyl sulfate <=> ADP + 3'-Phosphoadenylyl sulfate (R00509, EC 2.7.1.25). Catalysed by adenylylsulfate kinase: SMALA_5977.
  Adenylyl sulfate => P1,P4-Bis(5'-adenosyl)tetraphosphate. Adenylyl sulfate + ATP <=> Sulfate + P1,P4-Bis(5'-adenosyl)tetraphosphate (R01618, EC 2.7.7.53). Catalysed by ATP adenylyltransferase: SMALA_6488.

## Other genes on the map
  SMALA_4379: oxidoreductase

## Modules complete in this genome
  De novo purine biosynthesis, PRPP + glutamine => IMP (M00048)
  Adenine ribonucleotide biosynthesis, IMP => ADP,ATP (M00049)
  Guanine ribonucleotide biosynthesis, IMP => GDP,GTP (M00050)
  Deoxyribonucleotide biosynthesis, ADP/GDP/CDP/UDP => dATP/dGTP/dCTP/dUTP (M00053)
  PRPP biosynthesis, ribose-5P => PRPP (M00005)
  Adenine ribonucleotide degradation, AMP => Urate (M00958)
